28052.0 (lanl/friendlyNets): Phenylalanine metabolism
Organism: Lachnospira pectinoschiza
3 reactions and 8 genes.
The model file names no subsystems; reactions are grouped by the subsystem or pathway that their identifiers have in BiGG, VMH, KEGG or MetaCyc, so a group may be only a fragment of its pathway.

- Acetaldehyde + NAD + CoA <=> NADH + Acetyl-CoA + H+ in the cytosol. acetaldehyde:NAD+ oxidoreductase (CoA-acetylating) (EC 1.2.1.10), encoded by WP_055306412.1 or WP_055306412.1.
- Pyruvate + Acetaldehyde <=> 4-Hydroxy-2-oxovalerate in the cytosol. 4-hydroxy-2-oxopentanoate pyruvate-lyase (acetaldehyde-forming) (EC 4.1.3.39), encoded by WP_022502510.1 or WP_022502952.1.
- 2-Oxoglutarate + L-Phenylalanine <=> L-Glutamate + Phenylpyruvate in the cytosol. L-Phenylalanine:2-oxoglutarate aminotransferase (EC 2.6.1.1, 2.6.1.5, 2.6.1.57), encoded by WP_055176016.1 or WP_022502427.1 or WP_055306691.1 or WP_055173865.1 or WP_055306691.1 or WP_055306372.1.